propanoyl-CoA degradation II in Roseicyclus elongatus
Subsystem of Roseibacterium-elongatum (paromita98/RECONSTRUCTION-OF-GENOME-SCALE-METABOLIC-MODEL), a genome-scale metabolic model of Roseicyclus elongatus. It holds 15 reactions and 7 genes.

reaction | equation | compartment | EC | gene rule | PMID
rxn02181_c0: 3-Hydroxypropionyl-CoA hydro-lyase | 3-Hydroxypropanoyl-CoA <-> H2O + Acrylyl-CoA | cytosol | 4.2.1.17 | NZ_CP004372_1_2295820_2297709 or NZ_CP004372_1_3503042_3505219 | -
rxn02260_c0: rxn02260 | H2O + 3-Hydroxypropanoyl-CoA -> 2 H+ + CoA + Hydracrylic acid | cytosol | 3.1.2.4 | NZ_CP004372_1_2985155_2986177 | -
rxn01174_c0: 3-hydroxypropanoate:NAD+ oxidoreductase | NAD + Hydracrylic acid <-> H+ + NADH + 3-Oxopropanoate | cytosol | 1.1.1.59 | NZ_CP004372_1_107538_106342 or NZ_CP004372_1_2197065_2195413 | -
rxn00501_c0: 3-Oxopropanoate:NAD+ oxidoreductase (decarboxylating, CoA-acetylating) | NAD + CoA + 3-Oxopropanoate -> CO2 + NADH + Acetyl-CoA | cytosol | 1.2.1.18 | NZ_CP004372_1_2980606_2982090 | -
rxn00502_c0: 3-Oxopropanoate:NADP+ oxidoreductase (decarboxylating, CoA-acetylating) | NADP + CoA + 3-Oxopropanoate -> CO2 + NADPH + Acetyl-CoA | cytosol | 1.2.1.18 | NZ_CP004372_1_2980606_2982090 | -
rxn00532_c0: 3-oxopropanoate:NADP+ oxidoreductase (CoA-malonylating) | NADP + CoA + 3-Oxopropanoate <-> H+ + NADPH + Malonyl-CoA | cytosol | 1.2.1.18 | NZ_CP004372_1_2980606_2982090 | -
rxn02261_c0: rxn02261 | H2O + 3-Hydroxypropanoyl-CoA -> 2 H+ + CoA + Hydracrylic acid | cytosol | 3.1.2.4 | NZ_CP004372_1_2985155_2986177 | -
rxn02406_c0: 3-Hydroxy-2-methylpropanoyl-CoA hydrolase | H2O + 3-Hydroxyisobutyryl-CoA -> 2 H+ + CoA + 3-Hydroxyisobutyrate | cytosol | 3.1.2.4 | NZ_CP004372_1_2985155_2986177 | -
rxn03433_c0: (S)-3-Hydroxyisobutyryl-CoA hydrolase | H2O + (S)-3-Hydroxyisobutyryl-CoA -> H+ + CoA + 3-Hydroxyisobutyrate | cytosol | 3.1.2.4 | NZ_CP004372_1_2985155_2986177 | -
rxn09475_c0: acyl-CoA oxidase (octadecanoyl-CoA), peroxisomal | H+ + O2 + strcoa -> H2O2 + (2E)-Octadecenoyl-CoA | cytosol | 1.3.3.6 | NZ_CP004372_1_2206599_2205436 | -
rxn09476_c0: acyl-CoA oxidase (hexadecanoyl-CoA), peroxisomal | O2 + Palmitoyl-CoA -> H2O2 + (2E)-Hexadecenoyl-CoA | cytosol | 1.3.3.6 | NZ_CP004372_1_2206599_2205436 | -
rxn09477_c0: acyl-CoA oxidase | O2 + Myristoyl-CoA -> H2O2 + (2E)-Tetradecenoyl-CoA | cytosol | 1.3.3.6 | NZ_CP004372_1_2206599_2205436 | -
rxn09478_c0: acyl-CoA oxidase (dodecanoyl-CoA), peroxisomal | O2 + Lauroyl-CoA -> H2O2 + (2E)-Dodecenoyl-CoA | cytosol | 1.3.3.6 | NZ_CP004372_1_2206599_2205436 | -
rxn09479_c0: acyl-CoA oxidase (decanoyl-CoA), peroxisomal | O2 + Decanoyl-CoA -> H2O2 + (2E)-Decenoyl-CoA | cytosol | 1.3.3.6 | NZ_CP004372_1_2206599_2205436 | -
rxn15401_c0: 3-Hydroxy-2-methylpropanoyl-CoA hydrolase | H2O + 3-Hydroxyisobutyryl-CoA -> 2 H+ + CoA + (2R)-3-hydroxy-2-methylpropanoate | cytosol | 3.1.2.4 | NZ_CP004372_1_2985155_2986177 | -